One subsystem of SRR22360822_bin.23 (ParkinsonLab/Chicken_microbiome), a genome-scale metabolic model of an organism or community that the file does not name: 5 reactions and 4 genes.

1. L-Glutamine amidohydrolase, EC 6.3.5.4
   H2O + L-Glutamine → NH3 + L-Glutamate  (cytosol)
   Genes: k141_87873_4975_3161

2. Orotidine-5'-phosphate:diphosphate phospho-alpha-D-ribosyl-transferase, EC 2.4.2.10
   PRPP + Orotate → PPi + H+ + Orotidylic acid  (cytosol)
   Genes: k141_115082_11009_11638

3. orotidine-5'-phosphate carboxy-lyase (UMP-forming), EC 4.1.1.23
   H+ + Orotidylic acid → UMP + CO2  (cytosol)
   Genes: k141_115082_10291_10980

4. (S)-Dihydroorotate amidohydrolase, EC 3.5.2.3
   H2O + S-Dihydroorotate ⇌ H+ + N-Carbamoyl-L-aspartate  (cytosol)
   Genes: k141_115082_4319_5404

5. 5-fluorouridine monophosphate:diphosphate phospho-alpha-D-ribosyl-transferase, EC 2.4.2.10
   PRPP + 5-FU → PPi + 5-Fluorouridine monophosphate  (cytosol)
   Genes: k141_115082_11009_11638

Subsystem: UMP biosynthesis I